Glycine, serine and threonine metabolism in Lactobacillus sp. UMNPBX7
Subsystem of Lactobacillus sp. UMNPBX7 (Tjmoutinho/Lactobacillus), a genome-scale metabolic model of Lactobacillus sp. UMNPBX7. It holds 15 reactions and 17 genes.
The model file names no subsystems; reactions are grouped by the subsystem or pathway that their identifiers have in BiGG, VMH, KEGG or MetaCyc, so a group may be only a fragment of its pathway.

- ATP + L-Aspartate <=> ADP + 4-Phospho-L-aspartate in the cytosol. ATP:L-aspartate 4-phosphotransferase (EC 2.7.2.4), encoded by 2042040_._3_._peg_._2023.
- NADPH + H+ + 4-Phospho-L-aspartate => NADP + Phosphate + L-Aspartate4-semialdehyde in the cytosol. L-Aspartate-4-semialdehyde:NADP+ oxidoreductase (phosphorylating) (EC 1.2.1.11), encoded by 2042040_._3_._peg_._2030 or 2042040_._3_._peg_._2030.
- NAD + L-Homoserine <=> NADH + H+ + L-Aspartate4-semialdehyde in the cytosol. L-Homoserine:NAD+ oxidoreductase (EC 1.1.1.3), encoded by 2042040_._3_._peg_._540 or 2042040_._3_._peg_._540.
- NADP + L-Homoserine <=> NADPH + H+ + L-Aspartate4-semialdehyde in the cytosol. L-Homoserine:NADP+ oxidoreductase (EC 1.1.1.3), encoded by 2042040_._3_._peg_._540 or 2042040_._3_._peg_._540.
- ATP + Glycerate <=> ADP + H+ + 3-Phosphoglycerate in the cytosol. ATP:(R)-glycerate 3-phosphotransferase (EC 2.7.1.31), encoded by 2042040_._3_._peg_._2033.
- NAD + 3-Phosphoglycerate <=> NADH + H+ + 3-Phosphonooxypyruvate in the cytosol. 3-Phospho-D-glycerate:NAD+ 2-oxidoreductase (EC 1.1.1.95), encoded by 2042040_._3_._peg_._14.
- ATP + L-Homoserine <=> ADP + H+ + O-Phospho-L-homoserine in the cytosol. ATP:L-homoserine O-phosphotransferase (EC 2.7.1.39), encoded by 2042040_._3_._peg_._541.
- H2O + O-Phospho-L-homoserine => Phosphate + L-Threonine in the cytosol. O-phospho-L-homoserine phosphate-lyase (adding water;L-threonine-forming) (EC 4.2.3.1, 4.2.99.2), encoded by 2042040_._3_._peg_._539.
- NADP + Choline <=> NADPH + H+ + Betaine aldehyde in the cytosol. rxn12191 (EC 1.1.1.-, 1.1.1.1), encoded by 2042040_._3_._peg_._105 or 2042040_._3_._peg_._44 or 2042040_._3_._peg_._64.
- NAD + Choline <=> NADH + H+ + Betaine aldehyde in the cytosol. choline dehydrogenase (EC 1.1.1.1), encoded by 2042040_._3_._peg_._105 or 2042040_._3_._peg_._44 or 2042040_._3_._peg_._64.
- H2O + Cystathionine => NH3 + L-Cysteine + 2-Oxobutyrate in the cytosol. L-cystathionine cysteine-lyase (deaminating; 2-oxobutanoate-forming) (EC 4.4.1.1), encoded by 2042040_._3_._peg_._1930.
- L-Serine + H+ + H2S <=> H2O + L-Cysteine in the cytosol. L-serine hydro-lyase (adding hydrogen sulfide, L-cysteine-forming) (EC 4.2.1.22), encoded by 2042040_._3_._peg_._402.
- L-Serine => NH3 + Pyruvate in the cytosol. L-serine ammonia-lyase (EC 4.2.1.13, 4.3.1.17, 4.3.1.19), encoded by 2042040_._3_._peg_._1142 and 2042040_._3_._peg_._1143.
- H2O + Glycine + 5-10-Methylenetetrahydrofolate <=> L-Serine + Tetrahydrofolate in the cytosol. 5,10-Methylenetetrahydrofolate:glycine hydroxymethyltransferase (EC 2.1.2.1), encoded by 2042040_._3_._peg_._1989.
- Tetrahydrofolate + S-Aminomethyldihydrolipoylprotein => NH3 + 5-10-Methylenetetrahydrofolate + Dihydrolipolprotein in the cytosol. S-aminomethyldihydrolipoylprotein:(6S)-tetrahydrofolate aminomethyltransferase (ammonia-forming) (EC 2.1.2.10), encoded by 2042040_._3_._peg_._1269 or 2042040_._3_._peg_._551.

Genes: 2042040_._3_._peg_._1142, 2042040_._3_._peg_._1143, 2042040_._3_._peg_._2023, 2042040_._3_._peg_._2033, 2042040_._3_._peg_._1989, 2042040_._3_._peg_._540, 2042040_._3_._peg_._2030, 2042040_._3_._peg_._541, 2042040_._3_._peg_._105, 2042040_._3_._peg_._44, 2042040_._3_._peg_._64, 2042040_._3_._peg_._539, 2042040_._3_._peg_._402, 2042040_._3_._peg_._14, 2042040_._3_._peg_._1269, 2042040_._3_._peg_._551, 2042040_._3_._peg_._1930